Glycerolipid metabolism in Saccharomyces cerevisiae S288C
Subsystem of lgmncmodiMM904_NADcorrected_1127_MTHFDi (tlawrence3/Tasmanian-Devil), a genome-scale metabolic model of Saccharomyces cerevisiae S288C. It holds 4 reactions and 5 genes.
The model file names no subsystems; reactions are grouped by the subsystem or pathway that their identifiers have in BiGG, VMH, KEGG or MetaCyc, so a group may be only a fragment of its pathway.

1. Glycerol dehydrogenase  NADP dependent (GLYCDy), EC 1.1.1.156
   Glycerol -> Dihydroxyacetone  (cytosol)
   Genes: GCY1 [YOR120W]

2. Dihydroxyacetone kinase (DHAK), EC 2.7.1.29
   Dihydroxyacetone -> Dihydroxyacetone_phosphate  (cytosol)
   Genes: DAK1 [YML070W] or DAK2 [YFL053W]

3. Glycerol 3 phosphate dehydrogenase  NAD   mitochondrial (G3PD1irm), EC 1.1.1.8, 1.1.1.94
   Dihydroxyacetone_phosphate -> Glycerol 3 phosphate  (mitochondrion)
   Genes: GPD2 [YOL059W]

4. Glycerol 3 phosphate dehydrogenase  FAD   mitochondrial (G3PDm), EC 1.1.5.3, 1.1.99.5
   Glycerol 3 phosphate -> Dihydroxyacetone_phosphate  (mitochondrion)
   Genes: GUT2 [YIL155C]

Genes: DAK1, DAK2, GPD2, GUT2, GCY1